One subsystem of Path2Models BMID000000142773, a genome-scale metabolic model of Nostoc sp. PCC 7107: 9 reactions and 8 genes.
The model assigns no subsystems; reactions are grouped by the KEGG pathway of their KEGG reaction, so a group may be only a fragment of its pathway. Arrows are two-way because the pipeline did not curate directions.

1. Phenylacetate:CoA ligase, EC 6.2.1.-, 6.2.1.30
   diphosphate(3-) + AMP + phenylacetyl-CoA(4-) ⇌ CoA + ATP + phenylacetate  (intracellular)
   Genes: Nos7107_2789
   KEGG R02539

2. 2-phenylacetamide amidohydrolase, EC 3.5.1.4
   H(+) + H2O + 2-phenylacetamide ⇌ H(+) + NH4(+) + phenylacetate  (intracellular)
   Genes: Nos7107_0886
   KEGG R02540

3. Phenethylamine:oxygen oxidoreductase (deaminating), EC 1.4.3.21, 1.4.3.22, 1.4.3.4, 1.4.3.6
   H2O + dioxygen + phenylethylamine ⇌ NH4(+) + hydrogen peroxide + phenylacetaldehyde  (intracellular)
   Genes: Nos7107_2452
   KEGG R02613

4. L-phenylalanine:NAD+ oxidoreductase (deaminating), EC 1.4.1.20, 1.4.1.9
   H2O + NAD(+) + L-phenylalanine ⇌ H(+) + NADH(2-) + NH4(+) + keto-phenylpyruvate  (intracellular)
   Genes: Nos7107_1193 or Nos7107_1978 or Nos7107_3847
   KEGG R00688

5. (S)-3-hydroxyacyl-CoA:NAD+ oxidoreductase, EC 1.1.1.157, 1.1.1.35
   H(+) + NADH(2-) + 3-oxoadipyl-CoA(5-) ⇌ 3-hydroxyadipyl-CoA + NAD(+)  (intracellular)
   Genes: Nos7107_3474
   KEGG R06941

6. L-Phenylalanine:oxygen oxidoreductase (deaminating), EC 1.4.3.2
   H2O + dioxygen + L-phenylalanine ⇌ NH4(+) + keto-phenylpyruvate + hydrogen peroxide  (intracellular)
   Genes: Nos7107_1193 or Nos7107_1978 or Nos7107_3847
   KEGG R00689

7. Phenylpyruvate:oxygen oxidoreductase (hydroxylating,decarboxylating), EC 1.13.11.27
   CO(2) + (2-hydroxyphenyl)acetate ⇌ keto-phenylpyruvate + dioxygen  (intracellular)
   Genes: Nos7107_5195
   KEGG R01372

8. L-Phenylalanine:2-oxoglutarate aminotransferase, EC 2.6.1.1, 2.6.1.24, 2.6.1.42, 2.6.1.5, 2.6.1.57, 2.6.1.58, 2.6.1.60, 2.6.1.7, 2.6.1.9
   2-oxoglutarate + L-phenylalanine ⇌ keto-phenylpyruvate + L-glutamate  (intracellular)
   Genes: Nos7107_1978 or Nos7107_3847 or Nos7107_1193
   KEGG R00694

9. L-phenylalanine:pyruvate aminotransferase, EC 2.6.1.58
   pyruvate + L-phenylalanine ⇌ keto-phenylpyruvate + L-alanine zwitterion  (intracellular)
   Genes: Nos7107_1193 or Nos7107_1978 or Nos7107_3847
   KEGG R00692

Subsystem: Phenylalanine metabolism